# Metabolic pathways - Arsenicicoccus sp. oral taxon 190 (part 3 of 7)
KEGG pathway ars01100
Organism: Arsenicicoccus sp. oral taxon 190 (Prokaryotes > Bacteria > Actinomycetota > Arsenicicoccus)
Projected from a reference pathway through KEGG orthologs, so not all of it need apply to this organism.

Reductive citrate cycle (Arnon-Buchanan cycle) (module M00173, partly present):
(4) Oxaloacetate <=> (S)-Malate. Reaction R00342 (ADJ73_16370), as in step 10 of module M00009.
(5) (S)-Malate <=> Fumarate. Reaction R01082 (ADJ73_08305, fumC), as in step 9 of module M00009.
(6) Fumarate <=> Succinate. Reaction R02164 (sdhA, ADJ73_00670, ADJ73_00680), as in step 8 of module M00009.
(7) Succinate <=> Succinyl-CoA. Reaction R00405 (ADJ73_16415, ADJ73_16420), as in step 7 of module M00009.
(8) Succinyl-CoA <=> 2-Oxoglutarate. Reaction R01197 (ADJ73_07930), as in the alternative to steps 4-5 of module M00009.
(9) 2-Oxoglutarate <=> Isocitrate. Reaction R00267 (ADJ73_16335), as in step 3 of module M00009.
(10) Isocitrate <=> cis-Aconitate. Reaction R01900 (acnA), as in step 2 of module M00009.
(11) cis-Aconitate <=> Citrate. Reaction R01325 (acnA), as in step 2 of module M00009.
(12) Citrate <=> (3S)-Citryl-CoA. Reaction R01322. No gene is listed for this step.
(13) (3S)-Citryl-CoA <=> Oxaloacetate + Acetyl-CoA. Reaction R00354. No gene is listed for this step.

Cobalamin biosynthesis, anaerobic, uroporphyrinogen III => sirohydrochlorin => cobyrinate a,c-diamide (module M00924, partly present):
(1) Uroporphyrinogen III <=> Precorrin 2. 2 S-Adenosyl-L-methionine + Uroporphyrinogen III <=> 2 S-Adenosyl-L-homocysteine + Precorrin 2 (R03194, EC 2.1.1.107). Catalysed by uroporphyrinogen III methyltransferase / synthase: ADJ73_07510.
(2) Precorrin 2 <=> Sirohydrochlorin. Reaction R03947. No gene is listed for this step.
(3) Sirohydrochlorin <=> Cobalt-sirohydrochlorin. Reaction R05807. No gene is listed for this step.
(4) Cobalt-sirohydrochlorin <=> Cobalt-factor III. Cobalt-sirohydrochlorin + S-Adenosyl-L-methionine <=> Cobalt-factor III + S-Adenosyl-L-homocysteine (R05808, EC 2.1.1.151). Catalysed by precorrin-2 C20-methyltransferase / precorrin-3B C17-methyltransferase: ADJ73_13755.
(5) Cobalt-factor III <=> Cobalt-precorrin 4. Reaction R11580. No gene is listed for this step.
(6) Cobalt-precorrin 4 <=> Cobalt-precorrin 5A. Cobalt-precorrin 4 + S-Adenosyl-L-methionine <=> Cobalt-precorrin 5A + S-Adenosyl-L-homocysteine (R05810, EC 2.1.1.271). Catalysed by precorrin-4/cobalt-precorrin-4 C11-methyltransferase: ADJ73_13815.
(7) Cobalt-precorrin 5A <=> Cobalt-precorrin 5B. Cobalt-precorrin 5A + H2O <=> Cobalt-precorrin 5B + Acetaldehyde (R07772, EC 3.7.1.12). Catalysed by cobalt-precorrin 5A hydrolase: ADJ73_13835.
(8) Cobalt-precorrin 5B <=> Cobalt-precorrin 6. Cobalt-precorrin 5B + S-Adenosyl-L-methionine <=> Cobalt-precorrin 6 + S-Adenosyl-L-homocysteine (R07773, EC 2.1.1.195). Catalysed by cobalt-precorrin-5B (C1)-methyltransferase: ADJ73_13810.
(9) Cobalt-precorrin 6 <=> Cobalt-dihydro-precorrin 6. Cobalt-precorrin 6 + NADH + H+ <=> Cobalt-dihydro-precorrin 6 + NAD+ (R05812, EC 1.3.1.106). Catalysed by precorrin-6A/cobalt-precorrin-6A reductase: ADJ73_13805.
(10) Cobalt-dihydro-precorrin 6 <=> Cobalt-precorrin 7. Cobalt-dihydro-precorrin 6 + S-Adenosyl-L-methionine <=> Cobalt-precorrin 7 + S-Adenosyl-L-homocysteine + CO2 (R07774, EC 2.1.1.196). Catalysed by precorrin-6B C5,15-methyltransferase / cobalt-precorrin-6B C5,C15-methyltransferase: ADJ73_13820.
(11) Cobalt-precorrin 7 <=> Cobalt-precorrin 8. Cobalt-precorrin 7 + S-Adenosyl-L-methionine <=> Cobalt-precorrin 8 + S-Adenosyl-L-homocysteine (R07775, EC 2.1.1.289). Catalysed by precorrin-6B C5,15-methyltransferase / cobalt-precorrin-6B C5,C15-methyltransferase: ADJ73_13820.
(12) Cobalt-precorrin 8 <=> Cobyrinate (R05814, EC 5.4.99.60). Catalysed by precorrin-8X/cobalt-precorrin-8 methylmutase: cobH (ADJ73_13750).
(13) Cobyrinate <=> Cob(II)yrinate a,c diamide. Cobyrinate + 2 L-Glutamine + 2 ATP + 2 H2O <=> Cob(II)yrinate a,c diamide + 2 L-Glutamate + 2 ADP + 2 Orthophosphate (R05815, EC 6.3.5.11). Catalysed by cobyrinic acid a,c-diamide synthase: ADJ73_13725.

Cobalamin biosynthesis, aerobic, uroporphyrinogen III => precorrin 2 => cobyrinate a,c-diamide (module M00925, partly present):
(1) Uroporphyrinogen III <=> Precorrin 2. Reaction R03194 (ADJ73_07510), as in step 1 of module M00924.
(2) Precorrin 2 <=> Precorrin 3A. S-Adenosyl-L-methionine + Precorrin 2 <=> S-Adenosyl-L-homocysteine + Precorrin 3A + H+ (R03948, EC 2.1.1.130). Catalysed by precorrin-2 C20-methyltransferase / precorrin-3B C17-methyltransferase: ADJ73_13755.
(3) Precorrin 3A <=> Precorrin 3B. Reaction R05217. No gene is listed for this step.
(4) Precorrin 3B <=> Precorrin 4. S-Adenosyl-L-methionine + Precorrin 3B <=> S-Adenosyl-L-homocysteine + Precorrin 4 (R05180, EC 2.1.1.131). Catalysed by precorrin-2 C20-methyltransferase / precorrin-3B C17-methyltransferase: ADJ73_13755.
(5) Precorrin 4 <=> Precorrin 5. S-Adenosyl-L-methionine + Precorrin 4 <=> S-Adenosyl-L-homocysteine + Precorrin 5 (R05181, EC 2.1.1.133). Catalysed by precorrin-4/cobalt-precorrin-4 C11-methyltransferase: ADJ73_13815.
(6) Precorrin 5 <=> Precorrin 6X. Reaction R05219. No gene is listed for this step.
(7) Precorrin 6X <=> Precorrin 6Y. Precorrin 6Y + NADP+ <=> Precorrin 6X + NADPH + H+ (R05150, EC 1.3.1.54). Catalysed by precorrin-6A/cobalt-precorrin-6A reductase: ADJ73_13805.
(8) Precorrin 6Y <=> Precorrin 8X. 2 S-Adenosyl-L-methionine + Precorrin 6Y <=> 2 S-Adenosyl-L-homocysteine + Precorrin 8X + CO2 (R05149, EC 2.1.1.132). Catalysed by precorrin-6B C5,15-methyltransferase / cobalt-precorrin-6B C5,C15-methyltransferase: ADJ73_13820.
(9) Precorrin 8X <=> Hydrogenobyrinate (R05177, EC 5.4.99.61). Catalysed by precorrin-8X/cobalt-precorrin-8 methylmutase: cobH.
(10) Hydrogenobyrinate <=> Hydrogenobyrinate a,c diamide. Hydrogenobyrinate + 2 L-Glutamine + 2 ATP + 2 H2O <=> Hydrogenobyrinate a,c diamide + 2 Orthophosphate + 2 L-Glutamate + 2 ADP (R05224, EC 6.3.5.9). Catalysed by cobyrinic acid a,c-diamide synthase: ADJ73_13725.
(11) Hydrogenobyrinate a,c diamide <=> Cob(II)yrinate a,c diamide. Hydrogenobyrinate a,c diamide + Cobalt ion + ATP + H2O <=> Cob(II)yrinate a,c diamide + Orthophosphate + ADP + H+ (R05227, EC 6.6.1.2). Catalysed by cobaltochelatase CobN: ADJ73_13740.

Riboflavin biosynthesis, plants and bacteria, GTP => riboflavin/FMN/FAD (module M00125, partly present):
(1) GTP <=> 2,5-Diamino-6-(5-phospho-D-ribosylamino)pyrimidin-4(3H)-one. GTP + 4 H2O <=> Formate + 2,5-Diamino-6-(5-phospho-D-ribosylamino)pyrimidin-4(3H)-one + 2 Orthophosphate (R00425, EC 3.5.4.25). Catalysed by 3,4-dihydroxy 2-butanone 4-phosphate synthase / GTP cyclohydrolase II: ADJ73_13025.
(2) 2,5-Diamino-6-(5-phospho-D-ribosylamino)pyrimidin-4(3H)-one <=> 5-Amino-6-(5'-phosphoribosylamino)uracil. 2,5-Diamino-6-(5-phospho-D-ribosylamino)pyrimidin-4(3H)-one + H2O <=> 5-Amino-6-(5'-phosphoribosylamino)uracil + Ammonia (R03459, EC 3.5.4.26). Catalysed by diaminohydroxyphosphoribosylaminopyrimidine deaminase / 5-amino-6-(5-phosphoribosylamino)uracil reductase: ADJ73_13020.
(3) 5-Amino-6-(5'-phosphoribosylamino)uracil <=> 5-Amino-6-(5'-phospho-D-ribitylamino)uracil. 5-Amino-6-(5'-phospho-D-ribitylamino)uracil + NADP+ <=> 5-Amino-6-(5'-phosphoribosylamino)uracil + NADPH + H+ (R03458, EC 1.1.1.193). Catalysed by diaminohydroxyphosphoribosylaminopyrimidine deaminase / 5-amino-6-(5-phosphoribosylamino)uracil reductase: ADJ73_13020.
(4) 5-Amino-6-(5'-phospho-D-ribitylamino)uracil <=> 5-Amino-6-(1-D-ribitylamino)uracil. Reaction R07280. No gene is listed for this step.
(5) New starting compound: D-Ribulose 5-phosphate <=> L-3,4-Dihydroxybutan-2-one 4-phosphate. D-Ribulose 5-phosphate <=> L-3,4-Dihydroxybutan-2-one 4-phosphate + Formate (R07281, EC 4.1.99.12). Catalysed by 3,4-dihydroxy 2-butanone 4-phosphate synthase / GTP cyclohydrolase II: ADJ73_13025.
(6) 5-Amino-6-(1-D-ribitylamino)uracil + L-3,4-Dihydroxybutan-2-one 4-phosphate <=> 6,7-Dimethyl-8-(D-ribityl)lumazine. 5-Amino-6-(1-D-ribitylamino)uracil + L-3,4-Dihydroxybutan-2-one 4-phosphate <=> 6,7-Dimethyl-8-(D-ribityl)lumazine + 2 H2O + Orthophosphate (R04457, EC 2.5.1.78). Catalysed by 6,7-dimethyl-8-ribityllumazine synthase: ADJ73_13030.
(7) 6,7-Dimethyl-8-(D-ribityl)lumazine <=> Riboflavin. 2 6,7-Dimethyl-8-(D-ribityl)lumazine <=> Riboflavin + 5-Amino-6-(1-D-ribitylamino)uracil (R00066, EC 2.5.1.9). Catalysed by riboflavin synthase: ADJ73_04255.
(8) Riboflavin <=> FMN. ATP + Riboflavin <=> ADP + FMN (R00549, EC 2.7.1.26). Catalysed by riboflavin kinase / FMN adenylyltransferase: ADJ73_10115.
(9) FMN <=> FAD. ATP + FMN <=> Diphosphate + FAD (R00161, EC 2.7.7.2). Catalysed by riboflavin kinase / FMN adenylyltransferase: ADJ73_10115.

Deoxyribonucleotide biosynthesis, ADP/GDP/CDP/UDP => dATP/dGTP/dCTP/dUTP (module M00053, partly present):
(1) ADP <=> dADP. dADP + Thioredoxin disulfide + H2O <=> Thioredoxin + ADP (R02017, EC 1.17.4.1). Catalysed by ribonucleoside-diphosphate reductase alpha chain: ADJ73_10315.
(2) dADP <=> dATP. ATP + dADP <=> ADP + dATP (R01137, EC 2.7.4.6). Catalysed by nucleoside-diphosphate kinase: ADJ73_09870.
(3) New starting compound: GDP <=> dGDP. dGDP + Thioredoxin disulfide + H2O <=> GDP + Thioredoxin (R02019, EC 1.17.4.1). Catalysed by ribonucleoside-diphosphate reductase alpha chain: ADJ73_10315.
(4) dGDP <=> dGTP. ATP + dGDP <=> ADP + dGTP (R01857, EC 2.7.4.6). Catalysed by nucleoside-diphosphate kinase: ADJ73_09870.
(5) New starting compound: CDP <=> dCDP. dCDP + Thioredoxin disulfide + H2O <=> Thioredoxin + CDP (R02024, EC 1.17.4.1). Catalysed by ribonucleoside-diphosphate reductase alpha chain: ADJ73_10315.
(6) dCDP <=> dCTP. ATP + dCDP <=> ADP + dCTP (R02326, EC 2.7.4.6). Catalysed by nucleoside-diphosphate kinase: ADJ73_09870.
(7) New starting compound: UDP <=> dUDP. dUDP + Thioredoxin disulfide + H2O <=> Thioredoxin + UDP (R02018, EC 1.17.4.1). Catalysed by ribonucleoside-diphosphate reductase alpha chain: ADJ73_10315.
(8) dUDP <=> dUTP. ATP + dUDP <=> ADP + dUTP (R02331, EC 2.7.4.6). Catalysed by nucleoside-diphosphate kinase: ADJ73_09870.

Gluconeogenesis, oxaloacetate => fructose-6P (module M00003, partly present):
(1) Oxaloacetate <=> Phosphoenolpyruvate. GTP + Oxaloacetate <=> GDP + Phosphoenolpyruvate + CO2 (R00431, EC 4.1.1.32). Catalysed by phosphoenolpyruvate carboxykinase (GTP): ADJ73_03030. Alternatively: ITP + Oxaloacetate <=> IDP + Phosphoenolpyruvate + CO2 (R00726, EC 4.1.1.32). Catalysed by phosphoenolpyruvate carboxykinase (GTP): ADJ73_03030.
(2) Phosphoenolpyruvate <=> 2-Phospho-D-glycerate. Reaction R00658 (eno), as in step 9 of module M00001.
(3) 2-Phospho-D-glycerate <=> 3-Phospho-D-glycerate. Reaction R01518 (ADJ73_01250, ADJ73_11830), as in step 8 of module M00001.
(4) 3-Phospho-D-glycerate <=> 3-Phospho-D-glyceroyl phosphate. Reaction R01512 (pgk), as in step 7 of module M00001.
(5) 3-Phospho-D-glyceroyl phosphate <=> D-Glyceraldehyde 3-phosphate. Reaction R01061 (ADJ73_11645), as in step 6 of module M00001.
(6) D-Glyceraldehyde 3-phosphate <=> Glycerone phosphate. Reaction R01015 (ADJ73_11655), as in step 5 of module M00001.
(7) Glycerone phosphate + D-Glyceraldehyde 3-phosphate <=> D-Fructose 1,6-bisphosphate. Reaction R01068 (ADJ73_01785), as in step 4 of module M00001.
(8) D-Fructose 1,6-bisphosphate <=> D-Fructose 6-phosphate. Reaction R00762. No gene is listed for this step.

Heme biosynthesis, plants and bacteria, glutamate => heme (module M00121, partly present):
(1) L-Glutamate <=> L-Glutamyl-tRNA(Glu). tRNA(Glu) + L-Glutamate + ATP <=> L-Glutamyl-tRNA(Glu) + Diphosphate + AMP (R05578, EC 6.1.1.17). Catalysed by glutamyl-tRNA synthetase: ADJ73_15220.
(2) L-Glutamyl-tRNA(Glu) <=> (S)-4-Amino-5-oxopentanoate. Reaction R04109. No gene is listed for this step.
(3) (S)-4-Amino-5-oxopentanoate <=> 5-Aminolevulinate. 5-Aminolevulinate <=> (S)-4-Amino-5-oxopentanoate (R02272, EC 5.4.3.8). Catalysed by glutamate-1-semialdehyde 2,1-aminomutase: ADJ73_07525.
(4) 5-Aminolevulinate <=> Porphobilinogen. 2 5-Aminolevulinate <=> Porphobilinogen + 2 H2O (R00036, EC 4.2.1.24). Catalysed by porphobilinogen synthase: ADJ73_07515.
(5) Porphobilinogen <=> Hydroxymethylbilane. 4 Porphobilinogen + H2O <=> Hydroxymethylbilane + 4 Ammonia (R00084, EC 2.5.1.61). Catalysed by hydroxymethylbilane synthase: ADJ73_07505.
(6) Hydroxymethylbilane <=> Uroporphyrinogen III. Hydroxymethylbilane <=> Uroporphyrinogen III + H2O (R03165, EC 4.2.1.75). Catalysed by uroporphyrinogen III methyltransferase / synthase: ADJ73_07510.
(7) Uroporphyrinogen III <=> Coproporphyrinogen III. Uroporphyrinogen III <=> Coproporphyrinogen III + 4 CO2 (R03197, EC 4.1.1.37). Catalysed by uroporphyrinogen decarboxylase: ADJ73_13145.
(8) Coproporphyrinogen III <=> Protoporphyrinogen IX. Reaction R03220 or R06895. No gene is listed for this step.
(9) Protoporphyrinogen IX <=> Protoporphyrin. Protoporphyrinogen IX + 3 Oxygen <=> Protoporphyrin + 3 Hydrogen peroxide (R03222, EC 1.3.3.4). Catalysed by protoporphyrinogen/coproporphyrinogen III oxidase: ADJ73_00175.
(10) Protoporphyrin <=> Heme. Protoporphyrin + Fe2+ <=> Heme + 2 H+ (R00310, EC 4.98.1.1). Catalysed by protoporphyrin/coproporphyrin ferrochelatase: ADJ73_13310.

Heme biosynthesis, bacteria, glutamyl-tRNA => coproporphyrin III => heme (module M00926, partly present):
(1) L-Glutamyl-tRNA(Glu) <=> (S)-4-Amino-5-oxopentanoate. Reaction R04109. No gene is listed for this step.
(2) (S)-4-Amino-5-oxopentanoate <=> 5-Aminolevulinate. Reaction R02272 (ADJ73_07525), as in step 3 of module M00121.
(3) 5-Aminolevulinate <=> Porphobilinogen. Reaction R00036 (ADJ73_07515), as in step 4 of module M00121.
(4) Porphobilinogen <=> Hydroxymethylbilane. Reaction R00084 (ADJ73_07505), as in step 5 of module M00121.
(5) Hydroxymethylbilane <=> Uroporphyrinogen III. Reaction R03165 (ADJ73_07510), as in step 6 of module M00121.
(6) Uroporphyrinogen III <=> Coproporphyrinogen III. Reaction R03197 (ADJ73_13145), as in step 7 of module M00121.
(7) Coproporphyrinogen III <=> Coproporphyrin III. Coproporphyrinogen III + 3 Oxygen <=> Coproporphyrin III + 3 Hydrogen peroxide (R04178, EC 1.3.3.15). Catalysed by protoporphyrinogen/coproporphyrinogen III oxidase: ADJ73_00175.
(8) Coproporphyrin III <=> Fe-coproporphyrin III. Fe-coproporphyrin III + 2 H+ <=> Coproporphyrin III + Fe2+ (R11329, EC 4.99.1.9). Catalysed by protoporphyrin/coproporphyrin ferrochelatase: ADJ73_13310.
(9) Fe-coproporphyrin III <=> Heme. Fe-coproporphyrin III + 2 Hydrogen peroxide <=> Heme + 2 CO2 + 4 H2O (R11522, EC 1.3.98.5). Catalysed by hydrogen peroxide-dependent heme synthase: ADJ73_11665.

Leucine degradation, leucine => acetoacetate + acetyl-CoA (module M00036, partly present):
(1) L-Leucine <=> 4-Methyl-2-oxopentanoate. L-Leucine + 2-Oxoglutarate <=> 4-Methyl-2-oxopentanoate + L-Glutamate (R01090, EC 2.6.1.42). Catalysed by branched-chain amino acid aminotransferase: ADJ73_15285.
(2) 4-Methyl-2-oxopentanoate + Enzyme N6-(lipoyl)lysine => [Dihydrolipoyllysine-residue (2-methylpropanoyl)transferase] S-(3-methylbutanoyl)dihydrolipoyllysine. 4-Methyl-2-oxopentanoate + Thiamin diphosphate <=> 3-Methyl-1-hydroxybutyl-ThPP + CO2 (R07601, EC 1.2.4.4). Catalysed by 2-oxoisovalerate dehydrogenase E1 component subunit alpha: ADJ73_03280, ADJ73_08260; 2-oxoisovalerate dehydrogenase E1 component subunit beta: ADJ73_03275, ADJ73_08265. Then: 3-Methyl-1-hydroxybutyl-ThPP + Enzyme N6-(lipoyl)lysine <=> [Dihydrolipoyllysine-residue (2-methylpropanoyl)transferase] S-(3-methylbutanoyl)dihydrolipoyllysine + Thiamin diphosphate (R07602, EC 1.2.4.4). Catalysed by 2-oxoisovalerate dehydrogenase E1 component subunit alpha: ADJ73_03280, ADJ73_08260; 2-oxoisovalerate dehydrogenase E1 component subunit beta: ADJ73_03275, ADJ73_08265.
(3) [Dihydrolipoyllysine-residue (2-methylpropanoyl)transferase] S-(3-methylbutanoyl)dihydrolipoyllysine <=> 3-Methylbutanoyl-CoA + Enzyme N6-(dihydrolipoyl)lysine. 3-Methylbutanoyl-CoA + Enzyme N6-(dihydrolipoyl)lysine <=> CoA + [Dihydrolipoyllysine-residue (2-methylpropanoyl)transferase] S-(3-methylbutanoyl)dihydrolipoyllysine (R04097, EC 2.3.1.168). Catalysed by 2-oxoisovalerate dehydrogenase E2 component (dihydrolipoyl transacylase): ADJ73_03270, ADJ73_08270.
(4) Enzyme N6-(dihydrolipoyl)lysine <=> Enzyme N6-(lipoyl)lysine. Reaction R07618 (ADJ73_09890, ADJ73_13890), as in step 6 of module M00009.
(5) From the product of step 3: 3-Methylbutanoyl-CoA <=> 3-Methylcrotonyl-CoA. 3-Methylbutanoyl-CoA + FAD <=> 3-Methylcrotonyl-CoA + FADH2 (R04095, EC 1.3.8.7). Catalysed by acyl-CoA dehydrogenase: ADJ73_00550, ADJ73_03060, ADJ73_06485.
(6) 3-Methylcrotonyl-CoA <=> 3-Methylglutaconyl-CoA. Reaction R04138. No gene is listed for this step.
(7) 3-Methylglutaconyl-CoA <=> (S)-3-Hydroxy-3-methylglutaryl-CoA. Reaction R02085. No gene is listed for this step.
(8) (S)-3-Hydroxy-3-methylglutaryl-CoA <=> Acetoacetate. (S)-3-Hydroxy-3-methylglutaryl-CoA <=> Acetyl-CoA + Acetoacetate (R01360, EC 4.1.3.4). Catalysed by hydroxymethylglutaryl-CoA lyase: ADJ73_00910.

Menaquinone biosynthesis, chorismate (+ polyprenyl-PP) => menaquinol (module M00116, partly present):
(1) Chorismate <=> Isochorismate (R01717, EC 5.4.4.2). Catalysed by menaquinone-specific isochorismate synthase: ADJ73_07690.
(2) Isochorismate <=> 2-Succinyl-5-enolpyruvyl-6-hydroxy-3-cyclohexene-1-carboxylate. Isochorismate + 2-Oxoglutarate <=> 2-Succinyl-5-enolpyruvyl-6-hydroxy-3-cyclohexene-1-carboxylate + CO2 (R08165, EC 2.2.1.9). Catalysed by 2-succinyl-5-enolpyruvyl-6-hydroxy-3-cyclohexene-1-carboxylate synthase: ADJ73_07665.
(3) 2-Succinyl-5-enolpyruvyl-6-hydroxy-3-cyclohexene-1-carboxylate <=> (1R,6R)-6-Hydroxy-2-succinylcyclohexa-2,4-diene-1-carboxylate. Reaction R08166. No gene is listed for this step.
(4) (1R,6R)-6-Hydroxy-2-succinylcyclohexa-2,4-diene-1-carboxylate <=> 2-Succinylbenzoate. 2-Succinylbenzoate + H2O <=> (1R,6R)-6-Hydroxy-2-succinylcyclohexa-2,4-diene-1-carboxylate (R04031, EC 4.2.1.113). Catalysed by o-succinylbenzoate synthase: ADJ73_07660.
(5) 2-Succinylbenzoate <=> 2-Succinylbenzoyl-CoA. ATP + 2-Succinylbenzoate + CoA <=> AMP + Diphosphate + 2-Succinylbenzoyl-CoA (R04030, EC 6.2.1.26). Catalysed by o-succinylbenzoate---CoA ligase: ADJ73_02665, ADJ73_07585.
(6) 2-Succinylbenzoyl-CoA <=> 1,4-Dihydroxy-2-naphthoyl-CoA. 2-Succinylbenzoyl-CoA <=> 1,4-Dihydroxy-2-naphthoyl-CoA + H2O (R07263, EC 4.1.3.36). Catalysed by naphthoate synthase: ADJ73_07650.
(7) 1,4-Dihydroxy-2-naphthoyl-CoA <=> 1,4-Dihydroxy-2-naphthoate. Reaction R07262. No gene is listed for this step.
(8) 1,4-Dihydroxy-2-naphthoate + all-trans-Polyprenyl diphosphate <=> Demethylmenaquinol. all-trans-Polyprenyl diphosphate + 1,4-Dihydroxy-2-naphthoate <=> Demethylmenaquinol + Diphosphate + CO2 (R10757, EC 2.5.1.74). Catalysed by 1,4-dihydroxy-2-naphthoate polyprenyltransferase: ADJ73_07565.
(9) Demethylmenaquinol <=> Menaquinol. Demethylmenaquinol + S-Adenosyl-L-methionine <=> Menaquinol + S-Adenosyl-L-homocysteine (R09736, EC 2.1.1.163). Catalysed by demethylmenaquinone methyltransferase / 2-methoxy-6-polyprenyl-1,4-benzoquinol methylase: ADJ73_07705.

Phenylacetate degradation, phenylaxetate => acetyl-CoA/succinyl-CoA (module M00878, partly present):
(1) Phenylacetic acid <=> Phenylacetyl-CoA. ATP + Phenylacetic acid + CoA <=> AMP + Diphosphate + Phenylacetyl-CoA (R02539, EC 6.2.1.30). Catalysed by phenylacetate-CoA ligase: ADJ73_03435.
(2) Phenylacetyl-CoA <=> 2-(1,2-Epoxy-1,2-dihydrophenyl)acetyl-CoA. Phenylacetyl-CoA + Oxygen + NADPH + H+ <=> 2-(1,2-Epoxy-1,2-dihydrophenyl)acetyl-CoA + H2O + NADP+ (R09838, EC 1.14.13.149). Catalysed by ring-1,2-phenylacetyl-CoA epoxidase subunit PaaA: ADJ73_09960; ring-1,2-phenylacetyl-CoA epoxidase subunit PaaB: paaB (ADJ73_09965); ring-1,2-phenylacetyl-CoA epoxidase subunit PaaC: ADJ73_09970; ring-1,2-phenylacetyl-CoA epoxidase subunit PaaD: ADJ73_09975; ring-1,2-phenylacetyl-CoA epoxidase subunit PaaE: ADJ73_09980.
(3) 2-(1,2-Epoxy-1,2-dihydrophenyl)acetyl-CoA <=> 2-Oxepin-2(3H)-ylideneacetyl-CoA (R09837, EC 5.3.3.18). Catalysed by 2-(1,2-epoxy-1,2-dihydrophenyl)acetyl-CoA isomerase: ADJ73_08680.
(4) 2-Oxepin-2(3H)-ylideneacetyl-CoA <=> 3-Oxo-5,6-dehydrosuberyl-CoA semialdehyde. Reaction R09836. No gene is listed for this step.
(5) 3-Oxo-5,6-dehydrosuberyl-CoA semialdehyde <=> 3-Oxo-5,6-dehydrosuberyl-CoA. Reaction R09820. No gene is listed for this step.
(6) 3-Oxo-5,6-dehydrosuberyl-CoA <=> 5-Carboxy-2-pentenoyl-CoA. 3-Oxo-5,6-dehydrosuberyl-CoA + CoA <=> 5-Carboxy-2-pentenoyl-CoA + Acetyl-CoA (R09839, EC 2.3.1.223). Catalysed by 2-(1,2-epoxy-1,2-dihydrophenyl)acetyl-CoA isomerase: ADJ73_08680.
(7) 5-Carboxy-2-pentenoyl-CoA <=> (3S)-3-Hydroxyadipyl-CoA. 5-Carboxy-2-pentenoyl-CoA + H2O <=> (3S)-3-Hydroxyadipyl-CoA (R06942, EC 4.2.1.17). Catalysed by enoyl-CoA hydratase: ADJ73_08855.
(8) (3S)-3-Hydroxyadipyl-CoA <=> 3-Oxoadipyl-CoA. (3S)-3-Hydroxyadipyl-CoA + NAD+ <=> 3-Oxoadipyl-CoA + NADH + H+ (R06941, EC 1.1.1.157). Catalysed by 3-hydroxybutyryl-CoA dehydrogenase: ADJ73_03420, ADJ73_15680.
(9) 3-Oxoadipyl-CoA <=> Succinyl-CoA. Succinyl-CoA + Acetyl-CoA <=> CoA + 3-Oxoadipyl-CoA (R00829, EC 2.3.1.16). Catalysed by acetyl-CoA acyltransferase: ADJ73_13165.

Tryptophan biosynthesis, chorismate => tryptophan (module M00023, partly present):
(1) Chorismate <=> Anthranilate. Chorismate + Ammonia <=> Anthranilate + Pyruvate + H2O (R00985, EC 4.1.3.27). Catalysed by anthranilate synthase component I: ADJ73_11385. Alternatively: Chorismate + L-Glutamine <=> Anthranilate + Pyruvate + L-Glutamate (R00986, EC 4.1.3.27). Catalysed by anthranilate synthase component I: ADJ73_11385.
(2) Anthranilate <=> N-(5-Phospho-D-ribosyl)anthranilate. N-(5-Phospho-D-ribosyl)anthranilate + Diphosphate <=> Anthranilate + 5-Phospho-alpha-D-ribose 1-diphosphate (R01073, EC 2.4.2.18). Catalysed by anthranilate phosphoribosyltransferase: ADJ73_13600.
(3) N-(5-Phospho-D-ribosyl)anthranilate <=> 1-(2-Carboxyphenylamino)-1-deoxy-D-ribulose 5-phosphate (R03509, EC 5.3.1.24). Catalysed by phosphoribosyl isomerase A: ADJ73_10840.
(4) 1-(2-Carboxyphenylamino)-1-deoxy-D-ribulose 5-phosphate <=> Indoleglycerol phosphate. 1-(2-Carboxyphenylamino)-1-deoxy-D-ribulose 5-phosphate <=> Indoleglycerol phosphate + CO2 + H2O (R03508, EC 4.1.1.48). Catalysed by indole-3-glycerol phosphate synthase: ADJ73_11410.
(5) Indoleglycerol phosphate <=> L-Tryptophan. L-Serine + Indoleglycerol phosphate <=> L-Tryptophan + D-Glyceraldehyde 3-phosphate + H2O (R02722, EC 4.2.1.20). Catalysed by tryptophan synthase alpha chain: ADJ73_11420; tryptophan synthase beta chain: ADJ73_11415.

De novo pyrimidine biosynthesis, glutamine (+ PRPP) => UMP (module M00051, partly present):
(1) L-Glutamine <=> Carbamoyl phosphate. 2 ATP + L-Glutamine + HCO3- + H2O <=> 2 ADP + Orthophosphate + L-Glutamate + Carbamoyl phosphate (R00575, EC 6.3.5.5). Catalysed by carbamoyl-phosphate synthase large subunit: carB (ADJ73_11255); carbamoyl-phosphate synthase small subunit: ADJ73_11250.
(2) Carbamoyl phosphate <=> N-Carbamoyl-L-aspartate. Carbamoyl phosphate + L-Aspartate <=> Orthophosphate + N-Carbamoyl-L-aspartate (R01397, EC 2.1.3.2). Catalysed by aspartate carbamoyltransferase catalytic subunit: ADJ73_11240.
(3) N-Carbamoyl-L-aspartate <=> (S)-Dihydroorotate. (S)-Dihydroorotate + H2O <=> N-Carbamoyl-L-aspartate (R01993, EC 3.5.2.3). Catalysed by dihydroorotase: ADJ73_11245.
(4) (S)-Dihydroorotate <=> Orotate. (S)-Dihydroorotate + Quinone <=> Orotate + Hydroquinone (R01868, EC 1.3.5.2). Catalysed by dihydroorotate dehydrogenase: ADJ73_03730.
(5) Orotate + 5-Phospho-alpha-D-ribose 1-diphosphate <=> Orotidine 5'-phosphate. Orotidine 5'-phosphate + Diphosphate <=> Orotate + 5-Phospho-alpha-D-ribose 1-diphosphate (R01870, EC 2.4.2.10). Catalysed by orotate phosphoribosyltransferase: ADJ73_01805.
(6) Orotidine 5'-phosphate <=> UMP. Orotidine 5'-phosphate <=> UMP + CO2 (R00965, EC 4.1.1.23). Catalysed by orotidine-5'-phosphate decarboxylase: ADJ73_11260.

F420 biosynthesis, archaea (module M00378, partly present):
(1) 5-Amino-6-(1-D-ribitylamino)uracil <=> 5-Amino-5-(4-hydroxybenzyl)-6-(D-ribitylimino)-5,6-dihydrouracil. 5-Amino-6-(1-D-ribitylamino)uracil + L-Tyrosine + S-Adenosyl-L-methionine <=> 5-Amino-5-(4-hydroxybenzyl)-6-(D-ribitylimino)-5,6-dihydrouracil + Iminoglycine + L-Methionine + 5'-Deoxyadenosine (R12161, EC 2.5.1.147). Catalysed by FO synthase: fbiC (ADJ73_02705).
(2) 5-Amino-5-(4-hydroxybenzyl)-6-(D-ribitylimino)-5,6-dihydrouracil <=> 7,8-Didemethyl-8-hydroxy-5-deazariboflavin. 5-Amino-5-(4-hydroxybenzyl)-6-(D-ribitylimino)-5,6-dihydrouracil + S-Adenosyl-L-methionine <=> 7,8-Didemethyl-8-hydroxy-5-deazariboflavin + Ammonia + L-Methionine + 5'-Deoxyadenosine (R12162, EC 4.3.1.32). Catalysed by FO synthase: fbiC.
(3) New starting compound: (2S)-2-Phospholactate <=> (2S)-Lactyl-2-diphospho-5'-guanosine. (2S)-2-Phospholactate + GTP <=> (2S)-Lactyl-2-diphospho-5'-guanosine + Diphosphate (R09397, EC 2.7.7.68). Catalysed by 2-phospho-L-lactate/phosphoenolpyruvate guanylyltransferase: ADJ73_15150.
(4) (2S)-Lactyl-2-diphospho-5'-guanosine + 7,8-Didemethyl-8-hydroxy-5-deazariboflavin <=> Coenzyme F420-0. 7,8-Didemethyl-8-hydroxy-5-deazariboflavin + (2S)-Lactyl-2-diphospho-5'-guanosine <=> Coenzyme F420-0 + GMP (R09398, EC 2.7.8.28). Catalysed by LPPG:FO 2-phospho-L-lactate transferase: ADJ73_09015.
(5) Coenzyme F420-0 <=> Coenzyme F420-1. Coenzyme F420-0 + GTP + L-Glutamate <=> Coenzyme F420-1 + GDP + Orthophosphate (R09399, EC 6.3.2.31). Catalysed by coenzyme F420-0:L-glutamate ligase / coenzyme F420-1:gamma-L-glutamate ligase: ADJ73_09010.
(6) Coenzyme F420-1 <=> Coenzyme F420. Coenzyme F420-1 + GTP + L-Glutamate <=> Coenzyme F420 + GDP + Orthophosphate (R09400, EC 6.3.2.34). Catalysed by coenzyme F420-0:L-glutamate ligase / coenzyme F420-1:gamma-L-glutamate ligase: ADJ73_09010.

Pyrimidine deoxyribonucleotide biosynthesis, UDP => dTTP (module M00938, partly present):
(1) UDP <=> dUDP. Reaction R02018 (ADJ73_10315), as in step 7 of module M00053.
(2) dUDP <=> dUTP. Reaction R02331 (ADJ73_09870), as in step 8 of module M00053.
(3) dUTP <=> dUMP. dUTP + H2O <=> dUMP + Diphosphate (R02100, EC 3.6.1.23). Catalysed by dUTP diphosphatase: ADJ73_13295.
(4) dUMP <=> dTMP. dUMP + 5,10-Methylenetetrahydrofolate <=> Dihydrofolate + dTMP (R02101, EC 2.1.1.45). Catalysed by thymidylate synthase: ADJ73_14705.
(5) dTMP <=> dTDP. ATP + dTMP <=> ADP + dTDP (R02094, EC 2.7.4.9). Catalysed by dTMP kinase: ADJ73_07245.
(6) dTDP <=> dTTP. ATP + dTDP <=> ADP + dTTP (R02093, EC 2.7.4.6). Catalysed by nucleoside-diphosphate kinase: ADJ73_09870.

Thiamine biosynthesis, prokaryotes, AIR (+ DXP/glycine) => TMP/TPP (module M00895, partly present):
(1) Sulfur-carrier protein <=> Adenylyl-[sulfur-carrier protein]. Reaction R07459. No gene is listed for this step.
(2) Adenylyl-[sulfur-carrier protein] <=> Thiocarboxy-[sulfur-carrier protein]. Reaction R07461. No gene is listed for this step.
(3) New starting compound: Glycine <=> Iminoglycine. Glycine + Oxygen <=> Iminoglycine + Hydrogen peroxide (R07463, EC 1.4.3.19). Catalysed by glycine oxidase: ADJ73_01075.
(4) 1-Deoxy-D-xylulose 5-phosphate + Iminoglycine + Thiocarboxy-[sulfur-carrier protein] <=> 2-[(2R,5Z)-2-Carboxy-4-methylthiazol-5(2H)-ylidene]ethyl phosphate. 1-Deoxy-D-xylulose 5-phosphate + Iminoglycine + Thiocarboxy-[sulfur-carrier protein] <=> 2-[(2R,5Z)-2-Carboxy-4-methylthiazol-5(2H)-ylidene]ethyl phosphate + Sulfur-carrier protein + 2 H2O (R10247, EC 2.8.1.10). Catalysed by thiazole synthase: ADJ73_01085.
(5) 2-[(2R,5Z)-2-Carboxy-4-methylthiazol-5(2H)-ylidene]ethyl phosphate <=> 2-(2-Carboxy-4-methylthiazol-5-yl)ethyl phosphate. Reaction R09977. No gene is listed for this step.
(6) New starting compound: Aminoimidazole ribotide <=> 4-Amino-2-methyl-5-(phosphooxymethyl)pyrimidine. Reaction R03472. No gene is listed for this step.
(7) 4-Amino-2-methyl-5-(phosphooxymethyl)pyrimidine <=> 4-Amino-5-hydroxymethyl-2-methylpyrimidine diphosphate. Reaction R04509 (ADJ73_01845), as in step 3 of module M00899.
(8) 4-Amino-5-hydroxymethyl-2-methylpyrimidine diphosphate + 2-(2-Carboxy-4-methylthiazol-5-yl)ethyl phosphate <=> Thiamin monophosphate. 4-Amino-5-hydroxymethyl-2-methylpyrimidine diphosphate + 2-(2-Carboxy-4-methylthiazol-5-yl)ethyl phosphate <=> Thiamin monophosphate + Diphosphate + CO2 (R10712, EC 2.5.1.3). Catalysed by thiamine-phosphate pyrophosphorylase: ADJ73_01090, ADJ73_01840.
(9) Thiamin monophosphate <=> Thiamin diphosphate. ATP + Thiamin monophosphate <=> ADP + Thiamin diphosphate (R00617, EC 2.7.4.16). Catalysed by thiamine-monophosphate kinase: ADJ73_15105.

Tyrosine degradation, tyrosine => homogentisate (module M00044, partly present):
(1) L-Tyrosine <=> 3-(4-Hydroxyphenyl)pyruvate. L-Tyrosine + 2-Oxoglutarate <=> 3-(4-Hydroxyphenyl)pyruvate + L-Glutamate (R00734, EC 2.6.1.1, 2.6.1.9). Catalysed by aspartate aminotransferase: ADJ73_02320; histidinol-phosphate aminotransferase: ADJ73_03290, ADJ73_10815.
(2) 3-(4-Hydroxyphenyl)pyruvate <=> Homogentisate. 3-(4-Hydroxyphenyl)pyruvate + Oxygen <=> Homogentisate + CO2 (R02521, EC 1.13.11.27). Catalysed by 4-hydroxyphenylpyruvate dioxygenase: ADJ73_09360.
(3) Homogentisate <=> 4-Maleylacetoacetate. Homogentisate + Oxygen <=> 4-Maleylacetoacetate (R02519, EC 1.13.11.5). Catalysed by homogentisate 1,2-dioxygenase: ADJ73_04180.
(4) 4-Maleylacetoacetate <=> 4-Fumarylacetoacetate. Reaction R03181. No gene is listed for this step.
(5) 4-Fumarylacetoacetate <=> Acetoacetate + Fumarate. Acetoacetate + Fumarate <=> 4-Fumarylacetoacetate + H2O (R01364, EC 3.7.1.2). Catalysed by fumarylacetoacetase: ADJ73_04190.

Biotin biosynthesis, pimeloyl-ACP/CoA => biotin (module M00123, partly present):
(1) Pimeloyl-[acyl-carrier protein] <=> 8-Amino-7-oxononanoate. Pimeloyl-[acyl-carrier protein] + L-Alanine <=> 8-Amino-7-oxononanoate + Acyl-carrier protein + CO2 (R10124, EC 2.3.1.47). Catalysed by 8-amino-7-oxononanoate synthase: ADJ73_02670.
(2) New starting compound: Pimeloyl-CoA <=> 8-Amino-7-oxononanoate. Pimeloyl-CoA + L-Alanine <=> 8-Amino-7-oxononanoate + CoA + CO2 (R03210, EC 2.3.1.47). Catalysed by 8-amino-7-oxononanoate synthase: ADJ73_02670.
(3) 8-Amino-7-oxononanoate <=> 7,8-Diaminononanoate. Reaction R03231. No gene is listed for this step.
(4) 7,8-Diaminononanoate <=> Dethiobiotin. ATP + 7,8-Diaminononanoate + CO2 <=> ADP + Orthophosphate + Dethiobiotin (R03182, EC 6.3.3.3). Catalysed by dethiobiotin synthetase: ADJ73_01865.
(5) Dethiobiotin <=> Biotin. Dethiobiotin + Sulfur donor + 2 S-Adenosyl-L-methionine + 2 e- + 2 H+ <=> Biotin + 2 L-Methionine + 2 5'-Deoxyadenosine (R01078, EC 2.8.1.6). Catalysed by biotin synthase: ADJ73_06400.

Galactonate degradation, De Ley-Doudoroff pathway, galactonate => glycerate-3P (module M00552, partly present):
(1) D-Galactonate <=> 2-Dehydro-3-deoxy-D-galactonate. Reaction R03033. No gene is listed for this step.
(2) 2-Dehydro-3-deoxy-D-galactonate <=> 2-Dehydro-3-deoxy-6-phospho-D-galactonate. ATP + 2-Dehydro-3-deoxy-D-galactonate <=> ADP + 2-Dehydro-3-deoxy-6-phospho-D-galactonate (R03387, EC 2.7.1.58). Catalysed by 2-dehydro-3-deoxygalactonokinase: ADJ73_10325.
